Transport in Komagataella phaffii GS115 (part 23 of 31)
Subsystem of modelPP_COL (edkerk/pcSecYeastSpecies), a genome-scale metabolic model of Komagataella phaffii GS115. It holds 6211 reactions and 186 genes.
The model file names no subsystems; reactions are grouped by the subsystem or pathway that their identifiers have in BiGG, VMH, KEGG or MetaCyc, so a group may be only a fragment of its pathway.

- H2O [cytoplasm] + GTP [cytoplasm] + PAS_chr4_0153_GPI_G6_M8_GNG_G4_mature [cell envelope] => H+ [cytoplasm] + Phosphate [cytoplasm] + GDP [cytoplasm] + PAS_chr4_0153_folding [extracellular]. PAS chr4 0153 GPI G6 M8 GNG G4 mature HDSVII Vps1p Chc1p Clc1p, no gene assigned.
- PAS_chr4_0153_folding [extracellular] => pla2_2e_no_1_fwd_complex [cytoplasm]. pla2_2e_no_1_fwd_complex_formation, no gene assigned.
- PAS_chr4_0153_folding [extracellular] => plbpc_ppe2_no_1_fwd_complex [cytoplasm]. plbpc_ppe2_no_1_fwd_complex_formation, no gene assigned.
- PAS_chr4_0153_folding [extracellular] => PLBP1I_PPe_no_1_fwd_complex [cytoplasm]. PLBP1I_PPe_no_1_fwd_complex_formation, no gene assigned.
- PAS_chr4_0153_folding [extracellular] => LPASE_no_2_fwd_complex [cytoplasm]. LPASE_no_2_fwd_complex_formation, no gene assigned.
- PAS_chr4_0153_folding [extracellular] => lplipa2_no_1_fwd_complex [cytoplasm]. lplipa2_no_1_fwd_complex_formation, no gene assigned.
- PAS_chr4_0153_folding [extracellular] => pla2_2_no_1_fwd_complex [cytoplasm]. pla2_2_no_1_fwd_complex_formation, no gene assigned.
- PAS_chr4_0153_folding [extracellular] => plipa2_no_1_fwd_complex [cytoplasm]. plipa2_no_1_fwd_complex_formation, no gene assigned.
- PAS_chr4_0178_peptide [cytoplasm] => PAS_chr4_0178_peptide [nucleus]. Importing PAS_chr4_0178 into n, no gene assigned.
- PAS_chr4_0178_subunit [nucleus] => PAS_chr4_0178_subunit [cytoplasm]. export PAS_chr4_0178 subunit from n, no gene assigned.
- 5 H2O [cytoplasm] + 5 ATP [cytoplasm] + PAS_chr4_0198_translocate_3 [cytoplasm] => 5 H+ [cytoplasm] + 5 Phosphate [cytoplasm] + 5 ADP [cytoplasm] + PAS_chr4_0198 [endoplasmic reticulum]. PAS_chr4_0198_Post_translation_PSTA_sec_BIP_NEFS_complex, no gene assigned.
- H2O [cytoplasm] + PAS_chr4_0198_translocate_3 [cytoplasm] => PAS_chr4_0198 [endoplasmic reticulum] + PAS_chr4_0198_sp [endoplasmic reticulum]. PAS_chr4_0198_Signal peptidase, no gene assigned.
- PAS_chr4_0198_sp [endoplasmic reticulum] => PAS_chr4_0198_sp [cytoplasm]. PAS_chr4_0198_export sp to cytosol, no gene assigned.
- 8 Ubiquitin_for_Transfer [cytoplasm] + PAS_chr4_0198_M9_misf_G5 [endoplasmic reticulum] => 8 Ubiquitin [cytoplasm] + PAS_chr4_0198_M9_misf_G6 [cytoplasm]. PAS_chr4_0198_M9_Survaliancecplx formation of misfoled protein_Yos9p_Hrd1p_Hrd3p, no gene assigned.
- PAS_chr4_0198_M9_misf_G6 [cytoplasm] => 2 N-Acetyl-D-glucosamine 1-phosphate [cytoplasm] + 7 D-Mannose [endoplasmic reticulum] + PAS_chr4_0198_misfolding [cytoplasm]. PAS chr4 0198 M9 ERAD sec Dsk2p Rad23p Png1p Uba1p complex, no gene assigned.
- PAS_chr4_0198_M8_COP_coated [endoplasmic reticulum] => PAS_chr4_0198_M8_COP_coated [cytoplasm]. PAS_chr4_0198_M8_COPII_common_ERGLA_Sec12p_Sar1p_Sec23p_Sec24p_Erv29p COPII formation, no gene assigned.
- H2O [cytoplasm] + GTP [cytoplasm] + PAS_chr4_0198_M8_COP_coated [cytoplasm] => H+ [cytoplasm] + Phosphate [cytoplasm] + GDP [cytoplasm] + PAS_chr4_0198_M8 [Golgi]. PAS_chr4_0198_M8_COPII_common_ERGLA_Ypt1p_Uso1p_Bet3p_Bet5p_Trs20p_Trs23p_Trs31p_Trs33p COPII fusion, no gene assigned.
- 2 H2O [cytoplasm] + 2 GTP [cytoplasm] + PAS_chr4_0198_M8_GNG_G4_mature [Golgi] => 2 H+ [cytoplasm] + 2 Phosphate [cytoplasm] + 2 GDP [cytoplasm] + PAS_chr4_0198_M8_GNG_G4_mature_COPI_G1 [cytoplasm]. PAS chr4 0198 M8 GNG G4 mature GLER COPI formation Arf1p Gea2p Rer1p Erd2p Cop1p Sec26p Sec27p Sec21p Ret2p Sec28p Ret3p, no gene assigned.
- PAS_chr4_0198_M8_GNG_G4_mature_COPI_G1 [cytoplasm] => PAS_chr4_0198_mature [endoplasmic reticulum]. PAS chr4 0198 M8 GNG G4 mature GLER COPI uncoating and fission Rer1p Ret2p Cop1p Sec27p Sec21p Bet1p, no gene assigned.
- PAS_chr4_0198_mature [endoplasmic reticulum] => PAS_chr4_0198_folding [endoplasmic reticulum membrane]. PAS_chr4_0198_M8_GNG_G4_mature_GLER3_final demand, no gene assigned.
- PAS_chr4_0198_folding [endoplasmic reticulum membrane] => C8STI_no_1_fwd_complex [cytoplasm]. C8STI_no_1_fwd_complex_formation, no gene assigned.
- PAS_chr4_0210_peptide [cytoplasm] => PAS_chr4_0210_peptide [mitochondrion]. Importing PAS_chr4_0210 into m, no gene assigned.
- PAS_chr4_0210_subunit [mitochondrion] => PAS_chr4_0210_subunit [cytoplasm]. export PAS_chr4_0210 subunit from m, no gene assigned.
- PAS_chr4_0213_peptide [cytoplasm] => PAS_chr4_0213_peptide [mitochondrion]. Importing PAS_chr4_0213 into m, no gene assigned.
- PAS_chr4_0213_subunit [mitochondrion] => PAS_chr4_0213_subunit [cytoplasm]. export PAS_chr4_0213 subunit from m, no gene assigned.
- PAS_chr4_0219_peptide [cytoplasm] => PAS_chr4_0219_peptide [vacuole]. Importing PAS_chr4_0219 into v, no gene assigned.
- PAS_chr4_0219_subunit [vacuole] => PAS_chr4_0219_subunit [cytoplasm]. export PAS_chr4_0219 subunit from v, no gene assigned.
- PAS_chr4_0228_peptide [cytoplasm] => PAS_chr4_0228_peptide [mitochondrion]. Importing PAS_chr4_0228 into m, no gene assigned.
- PAS_chr4_0228_subunit [mitochondrion] => PAS_chr4_0228_subunit [cytoplasm]. export PAS_chr4_0228 subunit from m, no gene assigned.
- PAS_chr4_0229_peptide [cytoplasm] => PAS_chr4_0229_peptide [nucleus]. Importing PAS_chr4_0229 into n, no gene assigned.
- PAS_chr4_0229_subunit [nucleus] => PAS_chr4_0229_subunit [cytoplasm]. export PAS_chr4_0229 subunit from n, no gene assigned.
- PAS_chr4_0239_peptide [cytoplasm] => PAS_chr4_0239_peptide [nucleus]. Importing PAS_chr4_0239 into n, no gene assigned.
- PAS_chr4_0239_subunit [nucleus] => PAS_chr4_0239_subunit [cytoplasm]. export PAS_chr4_0239 subunit from n, no gene assigned.
- PAS_chr4_0245_peptide [cytoplasm] => PAS_chr4_0245_peptide [mitochondrion]. Importing PAS_chr4_0245 into m, no gene assigned.
- PAS_chr4_0245_subunit [mitochondrion] => PAS_chr4_0245_subunit [cytoplasm]. export PAS_chr4_0245 subunit from m, no gene assigned.
- PAS_chr4_0248_peptide [cytoplasm] => PAS_chr4_0248_peptide [mitochondrion]. Importing PAS_chr4_0248 into m, no gene assigned.
- PAS_chr4_0248_subunit [mitochondrion] => PAS_chr4_0248_subunit [cytoplasm]. export PAS_chr4_0248 subunit from m, no gene assigned.
- 16 H2O [cytoplasm] + 16 ATP [cytoplasm] + PAS_chr4_0254_translocate_3 [cytoplasm] => 16 H+ [cytoplasm] + 16 Phosphate [cytoplasm] + 16 ADP [cytoplasm] + PAS_chr4_0254 [endoplasmic reticulum]. PAS_chr4_0254_Post_translation_PSTA_sec_BIP_NEFS_complex, no gene assigned.
- H2O [cytoplasm] + PAS_chr4_0254_translocate_3 [cytoplasm] => PAS_chr4_0254 [endoplasmic reticulum] + PAS_chr4_0254_sp [endoplasmic reticulum]. PAS_chr4_0254_Signal peptidase, no gene assigned.
- PAS_chr4_0254_sp [endoplasmic reticulum] => PAS_chr4_0254_sp [cytoplasm]. PAS_chr4_0254_export sp to cytosol, no gene assigned.
- 8 Ubiquitin_for_Transfer [cytoplasm] + PAS_chr4_0254_M9_misf_G5 [endoplasmic reticulum] => 8 Ubiquitin [cytoplasm] + PAS_chr4_0254_M9_misf_G6 [cytoplasm]. PAS chr4 0254 M9 ERADM sec Sbh1p Sss1p Ssh1p Cdc48p Ubx2p Ufd1p Npl4p complex, no gene assigned.
- PAS_chr4_0254_M9_misf_G6 [cytoplasm] => 4 N-Acetyl-D-glucosamine 1-phosphate [cytoplasm] + 14 D-Mannose [endoplasmic reticulum] + PAS_chr4_0254_misfolding [cytoplasm]. PAS chr4 0254 M9 ERAD sec Dsk2p Rad23p Png1p Uba1p complex, no gene assigned.
- PAS_chr4_0254_M8_COP_coated [endoplasmic reticulum] => PAS_chr4_0254_M8_COP_coated [cytoplasm]. PAS_chr4_0254_M8_COPII_common_ERGLA_Sec12p_Sar1p_Sec23p_Sec24p_Erv29p COPII formation, no gene assigned.
- H2O [cytoplasm] + GTP [cytoplasm] + PAS_chr4_0254_M8_COP_coated [cytoplasm] => H+ [cytoplasm] + Phosphate [cytoplasm] + GDP [cytoplasm] + PAS_chr4_0254_M8 [Golgi]. PAS_chr4_0254_M8_COPII_common_ERGLA_Ypt1p_Uso1p_bug1p_Bet3p_Bet5p_Trs20p_Trs23p_Trs31p_Trs33p COPII fusion, no gene assigned.
- 2 H2O [cytoplasm] + 2 GTP [cytoplasm] + PAS_chr4_0254_M8_GNG_G4_mature [Golgi] => 2 H+ [cytoplasm] + 2 Phosphate [cytoplasm] + 2 GDP [cytoplasm] + PAS_chr4_0254_M8_GNG_G4_mature_COPI_G1 [cytoplasm]. PAS chr4 0254 M8 GNG G4 mature GLER COPI formation Arf1p Gea2p Rer1p Erd2p Cop1p Sec26p Sec27p Sec21p Ret2p Sec28p Ret3p, no gene assigned.
- PAS_chr4_0254_M8_GNG_G4_mature_COPI_G1 [cytoplasm] => PAS_chr4_0254_mature [endoplasmic reticulum]. PAS chr4 0254 M8 GNG G4 mature GLER COPI uncoating and fission Rer1p Ret2p Cop1p Sec27p Sec21p Bet1p, no gene assigned.
- PAS_chr4_0254_mature [endoplasmic reticulum] => PAS_chr4_0254_folding [endoplasmic reticulum membrane]. PAS_chr4_0254_M8_GNG_G4_mature_GLER3_final demand, no gene assigned.
- PAS_chr4_0254_folding [endoplasmic reticulum membrane] => PUTA3_no_2_fwd_complex [cytoplasm]. PUTA3_no_2_fwd_complex_formation, no gene assigned.
- PAS_chr4_0254_folding [endoplasmic reticulum membrane] => PUTA3_no_2_rvs_complex [cytoplasm]. PUTA3_no_2_rvs_complex_formation, no gene assigned.
- 12 H2O [cytoplasm] + 12 ATP [cytoplasm] + PAS_chr4_0259_translocate_3 [cytoplasm] => 12 H+ [cytoplasm] + 12 Phosphate [cytoplasm] + 12 ADP [cytoplasm] + PAS_chr4_0259 [endoplasmic reticulum]. PAS_chr4_0259_Post_translation_PSTA_sec_BIP_NEFS_complex, no gene assigned.
- H2O [cytoplasm] + PAS_chr4_0259_translocate_3 [cytoplasm] => PAS_chr4_0259 [endoplasmic reticulum] + PAS_chr4_0259_sp [endoplasmic reticulum]. PAS_chr4_0259_Signal peptidase, no gene assigned.
- PAS_chr4_0259_sp [endoplasmic reticulum] => PAS_chr4_0259_sp [cytoplasm]. PAS_chr4_0259_export sp to cytosol, no gene assigned.
- 8 Ubiquitin_for_Transfer [cytoplasm] + PAS_chr4_0259_misf_G5 [endoplasmic reticulum] => 8 Ubiquitin [cytoplasm] + PAS_chr4_0259_misf_G6 [cytoplasm]. PAS_chr4_0259_ERADM_sec_Sbh1p_Sss1p_Ssh1p_Cdc48p_Ubx2p_Ufd1p_Npl4p_complex, no gene assigned.
- PAS_chr4_0259_COP_coated [endoplasmic reticulum] => PAS_chr4_0259_COP_coated [cytoplasm]. PAS_chr4_0259_COPII_common_ERGLA_Sec12p_Sar1p_Sec23p_Sec24p_Erv29p COPII formation, no gene assigned.
- H2O [cytoplasm] + GTP [cytoplasm] + PAS_chr4_0259_COP_coated [cytoplasm] => H+ [cytoplasm] + Phosphate [cytoplasm] + GDP [cytoplasm] + PAS_chr4_0259 [Golgi]. PAS_chr4_0259_COPII_common_ERGLA_Ypt1p_Uso1p_bug1p_Bet3p_Bet5p_Trs20p_Trs23p_Trs31p_Trs33p COPII fusion, no gene assigned.
- 2 H2O [cytoplasm] + 2 GTP [cytoplasm] + PAS_chr4_0259_mature [Golgi] => 2 H+ [cytoplasm] + 2 Phosphate [cytoplasm] + 2 GDP [cytoplasm] + PAS_chr4_0259_mature_COPI_G1 [cytoplasm]. PAS chr4 0259 mature GLER COPI formation Arf1p Gea2p Rer1p Erd2p Cop1p Sec26p Sec27p Sec21p Ret2p Sec28p Ret3p, no gene assigned.
- PAS_chr4_0259_mature_COPI_G1 [cytoplasm] => PAS_chr4_0259_mature [endoplasmic reticulum]. PAS chr4 0259 mature GLER COPI uncoating and fission Rer1p Ret2p Cop1p Sec27p Sec21p Bet1p, no gene assigned.
- PAS_chr4_0259_mature [endoplasmic reticulum] => PAS_chr4_0259_folding [endoplasmic reticulum membrane]. PAS_chr4_0259_mature_GLER3_final demand, no gene assigned.
- PAS_chr4_0259_folding [endoplasmic reticulum membrane] => FCYTDESAT18_no_1_fwd_complex [cytoplasm]. FCYTDESAT18_no_1_fwd_complex_formation, no gene assigned.
- 6 H2O [cytoplasm] + 6 ATP [cytoplasm] + PAS_chr4_0264_translocate_3 [cytoplasm] => 6 H+ [cytoplasm] + 6 Phosphate [cytoplasm] + 6 ADP [cytoplasm] + PAS_chr4_0264 [endoplasmic reticulum]. PAS_chr4_0264_Post_translation_PSTA_sec_BIP_NEFS_complex, no gene assigned.
- H2O [cytoplasm] + PAS_chr4_0264_translocate_3 [cytoplasm] => PAS_chr4_0264 [endoplasmic reticulum] + PAS_chr4_0264_sp [endoplasmic reticulum]. PAS_chr4_0264_Signal peptidase, no gene assigned.
- PAS_chr4_0264_sp [endoplasmic reticulum] => PAS_chr4_0264_sp [cytoplasm]. PAS_chr4_0264_export sp to cytosol, no gene assigned.
- 8 Ubiquitin_for_Transfer [cytoplasm] + PAS_chr4_0264_misf_G5 [endoplasmic reticulum] => 8 Ubiquitin [cytoplasm] + PAS_chr4_0264_misf_G6 [cytoplasm]. PAS_chr4_0264_ERADM_sec_Sbh1p_Sss1p_Ssh1p_Cdc48p_Ubx2p_Ufd1p_Npl4p_complex, no gene assigned.
- PAS_chr4_0264_COP_coated [endoplasmic reticulum] => PAS_chr4_0264_COP_coated [cytoplasm]. PAS_chr4_0264_COPII_common_ERGLA_Sec12p_Sar1p_Sec23p_Sec24p_Erv29p COPII formation, no gene assigned.
- H2O [cytoplasm] + GTP [cytoplasm] + PAS_chr4_0264_COP_coated [cytoplasm] => H+ [cytoplasm] + Phosphate [cytoplasm] + GDP [cytoplasm] + PAS_chr4_0264 [Golgi]. PAS_chr4_0264_COPII_common_ERGLA_Ypt1p_Uso1p_bug1p_Bet3p_Bet5p_Trs20p_Trs23p_Trs31p_Trs33p COPII fusion, no gene assigned.
- 2 H2O [cytoplasm] + 2 GTP [cytoplasm] + PAS_chr4_0264_mature [Golgi] => 2 H+ [cytoplasm] + 2 Phosphate [cytoplasm] + 2 GDP [cytoplasm] + PAS_chr4_0264_mature_COPI_G1 [cytoplasm]. PAS chr4 0264 mature GLER COPI formation Arf1p Gea2p Rer1p Erd2p Cop1p Sec26p Sec27p Sec21p Ret2p Sec28p Ret3p, no gene assigned.
- PAS_chr4_0264_mature_COPI_G1 [cytoplasm] => PAS_chr4_0264_mature [endoplasmic reticulum]. PAS chr4 0264 mature GLER COPI uncoating and fission Rer1p Ret2p Cop1p Sec27p Sec21p Bet1p, no gene assigned.
- PAS_chr4_0264_mature [endoplasmic reticulum] => PAS_chr4_0264_folding [endoplasmic reticulum membrane]. PAS_chr4_0264_mature_GLER3_final demand, no gene assigned.
- PAS_chr4_0264_folding [endoplasmic reticulum membrane] => DOLPPP_no_1_fwd_complex [cytoplasm]. DOLPPP_no_1_fwd_complex_formation, no gene assigned.
- PAS_chr4_0269_peptide [cytoplasm] => PAS_chr4_0269_peptide [nucleus]. Importing PAS_chr4_0269 into n, no gene assigned.
- PAS_chr4_0269_subunit [nucleus] => PAS_chr4_0269_subunit [cytoplasm]. export PAS_chr4_0269 subunit from n, no gene assigned.
- PAS_chr4_0272_peptide [cytoplasm] => PAS_chr4_0272_peptide [mitochondrion]. Importing PAS_chr4_0272 into m, no gene assigned.
- PAS_chr4_0272_subunit [mitochondrion] => PAS_chr4_0272_subunit [cytoplasm]. export PAS_chr4_0272 subunit from m, no gene assigned.
- 5 H2O [cytoplasm] + 5 ATP [cytoplasm] + PAS_chr4_0283_translocate_3 [cytoplasm] => 5 H+ [cytoplasm] + 5 Phosphate [cytoplasm] + 5 ADP [cytoplasm] + PAS_chr4_0283 [endoplasmic reticulum]. PAS_chr4_0283_Post_translation_PSTA_sec_BIP_NEFS_complex, no gene assigned.
- H2O [cytoplasm] + PAS_chr4_0283_translocate_3 [cytoplasm] => PAS_chr4_0283 [endoplasmic reticulum] + PAS_chr4_0283_sp [endoplasmic reticulum]. PAS_chr4_0283_Signal peptidase, no gene assigned.
- PAS_chr4_0283_sp [endoplasmic reticulum] => PAS_chr4_0283_sp [cytoplasm]. PAS_chr4_0283_export sp to cytosol, no gene assigned.
- 8 Ubiquitin_for_Transfer [cytoplasm] + PAS_chr4_0283_M9_misf_G5 [endoplasmic reticulum] => 8 Ubiquitin [cytoplasm] + PAS_chr4_0283_M9_misf_G6 [cytoplasm]. PAS_chr4_0283_M9_Survaliancecplx formation of misfoled protein_Yos9p_Hrd1p_Hrd3p, no gene assigned.
- PAS_chr4_0283_M9_misf_G6 [cytoplasm] => 2 N-Acetyl-D-glucosamine 1-phosphate [cytoplasm] + 7 D-Mannose [endoplasmic reticulum] + PAS_chr4_0283_misfolding [cytoplasm]. PAS chr4 0283 M9 ERAD sec Dsk2p Rad23p Png1p Uba1p complex, no gene assigned.
- PAS_chr4_0283_M8_COP_coated [endoplasmic reticulum] => PAS_chr4_0283_M8_COP_coated [cytoplasm]. PAS_chr4_0283_M8_COPII_common_ERGLA_Sec12p_Sar1p_Sec23p_Sec24p_Erv29p COPII formation, no gene assigned.
- H2O [cytoplasm] + GTP [cytoplasm] + PAS_chr4_0283_M8_COP_coated [cytoplasm] => H+ [cytoplasm] + Phosphate [cytoplasm] + GDP [cytoplasm] + PAS_chr4_0283_M8 [Golgi]. PAS_chr4_0283_M8_COPII_common_ERGLA_Ypt1p_Uso1p_bug1p_Bet3p_Bet5p_Trs20p_Trs23p_Trs31p_Trs33p COPII fusion, no gene assigned.
- PAS_chr4_0283_M8_GNG_G4_mature [Golgi] => PAS_chr4_0283_folding [mitochondrion]. PAS chr4 0283 M8 GNG G4 mature transportFromGolgiToOthercompartment, no gene assigned.
- 3 H2O [cytoplasm] + 3 ATP [cytoplasm] + PAS_chr4_0284_translocate_3 [cytoplasm] => 3 H+ [cytoplasm] + 3 Phosphate [cytoplasm] + 3 ADP [cytoplasm] + PAS_chr4_0284 [endoplasmic reticulum]. PAS_chr4_0284_Post_translation_PSTA_sec_BIP_NEFS_complex, no gene assigned.
- H2O [cytoplasm] + PAS_chr4_0284_translocate_3 [cytoplasm] => PAS_chr4_0284 [endoplasmic reticulum] + PAS_chr4_0284_sp [endoplasmic reticulum]. PAS_chr4_0284_Signal peptidase, no gene assigned.
- PAS_chr4_0284_sp [endoplasmic reticulum] => PAS_chr4_0284_sp [cytoplasm]. PAS_chr4_0284_export sp to cytosol, no gene assigned.
- 8 Ubiquitin_for_Transfer [cytoplasm] + PAS_chr4_0284_DSB_misf_G5 [endoplasmic reticulum] => 8 Ubiquitin [cytoplasm] + PAS_chr4_0284_DSB_misf_G6 [cytoplasm]. PAS_chr4_0284_DSB_Survaliancecplx formation of misfoled protein_Yos9p_Hrd1p_Hrd3p, no gene assigned.
- PAS_chr4_0284_DSB_COP_coated [endoplasmic reticulum] => PAS_chr4_0284_DSB_COP_coated [cytoplasm]. PAS_chr4_0284_DSB_COPII_common_ERGLA_Sec12p_Sar1p_Sec23p_Sec24p_Erv29p COPII formation, no gene assigned.
- H2O [cytoplasm] + GTP [cytoplasm] + PAS_chr4_0284_DSB_COP_coated [cytoplasm] => H+ [cytoplasm] + Phosphate [cytoplasm] + GDP [cytoplasm] + PAS_chr4_0284_DSB [Golgi]. PAS_chr4_0284_DSB_COPII_common_ERGLA_Ypt1p_Uso1p_Bet3p_Bet5p_Trs20p_Trs23p_Trs31p_Trs33p COPII fusion, no gene assigned.
- PAS_chr4_0284_DSB_mature [Golgi] => PAS_chr4_0284_folding [cytoplasm]. PAS chr4 0284 DSB mature transportFromGolgiToOthercompartment, no gene assigned.
- 15 H2O [cytoplasm] + 15 ATP [cytoplasm] + PAS_chr4_0287_translocate_3 [cytoplasm] => 15 H+ [cytoplasm] + 15 Phosphate [cytoplasm] + 15 ADP [cytoplasm] + PAS_chr4_0287 [endoplasmic reticulum]. PAS_chr4_0287_Post_translation_PSTA_sec_BIP_NEFS_complex, no gene assigned.
- H2O [cytoplasm] + PAS_chr4_0287_translocate_3 [cytoplasm] => PAS_chr4_0287 [endoplasmic reticulum] + PAS_chr4_0287_sp [endoplasmic reticulum]. PAS_chr4_0287_Signal peptidase, no gene assigned.
- PAS_chr4_0287_sp [endoplasmic reticulum] => PAS_chr4_0287_sp [cytoplasm]. PAS_chr4_0287_export sp to cytosol, no gene assigned.
- 8 Ubiquitin_for_Transfer [cytoplasm] + PAS_chr4_0287_M9_misf_G5 [endoplasmic reticulum] => 8 Ubiquitin [cytoplasm] + PAS_chr4_0287_M9_misf_G6 [cytoplasm]. PAS_chr4_0287_M9_Survaliancecplx formation of misfoled protein_Yos9p_Hrd1p_Hrd3p, no gene assigned.
- PAS_chr4_0287_M9_misf_G6 [cytoplasm] => 2 N-Acetyl-D-glucosamine 1-phosphate [cytoplasm] + 7 D-Mannose [endoplasmic reticulum] + PAS_chr4_0287_misfolding [cytoplasm]. PAS chr4 0287 M9 ERAD sec Dsk2p Rad23p Png1p Uba1p complex, no gene assigned.
- PAS_chr4_0287_M8_COP_coated [endoplasmic reticulum] => PAS_chr4_0287_M8_COP_coated [cytoplasm]. PAS_chr4_0287_M8_COPII_common_ERGLA_Sec12p_Sar1p_Sec23p_Sec24p_Erv29p COPII formation, no gene assigned.
- H2O [cytoplasm] + GTP [cytoplasm] + PAS_chr4_0287_M8_COP_coated [cytoplasm] => H+ [cytoplasm] + Phosphate [cytoplasm] + GDP [cytoplasm] + PAS_chr4_0287_M8 [Golgi]. PAS_chr4_0287_M8_COPII_common_ERGLA_Ypt1p_Uso1p_bug1p_Bet3p_Bet5p_Trs20p_Trs23p_Trs31p_Trs33p COPII fusion, no gene assigned.
- H2O [cytoplasm] + GTP [cytoplasm] + PAS_chr4_0287_M8_GNG_G4_mature [Golgi] => H+ [cytoplasm] + Phosphate [cytoplasm] + GDP [cytoplasm] + PAS_chr4_0287_folding [cell envelope]. PAS chr4 0287 M8 GNG G4 mature LDSV Arf1p Sec3p Sec5p Sec6p Sec8p Sec10p Sec15p Exo70p Exo84p Sec4p Chc1p Clc1p, no gene assigned.
- PAS_chr4_0287_folding [cell envelope] => ALAt2r_no_1_fwd_complex [cytoplasm]. ALAt2r_no_1_fwd_complex_formation, no gene assigned.
- PAS_chr4_0287_folding [cell envelope] => ALAt2r_no_1_rvs_complex [cytoplasm]. ALAt2r_no_1_rvs_complex_formation, no gene assigned.
- PAS_chr4_0287_folding [cell envelope] => ASNt2r_no_1_fwd_complex [cytoplasm]. ASNt2r_no_1_fwd_complex_formation, no gene assigned.
- PAS_chr4_0287_folding [cell envelope] => ASNt2r_no_1_rvs_complex [cytoplasm]. ASNt2r_no_1_rvs_complex_formation, no gene assigned.
- PAS_chr4_0287_folding [cell envelope] => ASPt2r_no_1_fwd_complex [cytoplasm]. ASPt2r_no_1_fwd_complex_formation, no gene assigned.
- PAS_chr4_0287_folding [cell envelope] => ASPt2r_no_1_rvs_complex [cytoplasm]. ASPt2r_no_1_rvs_complex_formation, no gene assigned.
- PAS_chr4_0287_folding [cell envelope] => GLNt2r_no_1_fwd_complex [cytoplasm]. GLNt2r_no_1_fwd_complex_formation, no gene assigned.
- PAS_chr4_0287_folding [cell envelope] => GLNt2r_no_1_rvs_complex [cytoplasm]. GLNt2r_no_1_rvs_complex_formation, no gene assigned.
- PAS_chr4_0287_folding [cell envelope] => GLUt2r_no_1_fwd_complex [cytoplasm]. GLUt2r_no_1_fwd_complex_formation, no gene assigned.
- PAS_chr4_0287_folding [cell envelope] => GLUt2r_no_1_rvs_complex [cytoplasm]. GLUt2r_no_1_rvs_complex_formation, no gene assigned.
- PAS_chr4_0287_folding [cell envelope] => GLYt2r_no_1_fwd_complex [cytoplasm]. GLYt2r_no_1_fwd_complex_formation, no gene assigned.
- PAS_chr4_0287_folding [cell envelope] => GLYt2r_no_1_rvs_complex [cytoplasm]. GLYt2r_no_1_rvs_complex_formation, no gene assigned.
- PAS_chr4_0287_folding [cell envelope] => SERt2r_no_1_fwd_complex [cytoplasm]. SERt2r_no_1_fwd_complex_formation, no gene assigned.
- PAS_chr4_0287_folding [cell envelope] => SERt2r_no_1_rvs_complex [cytoplasm]. SERt2r_no_1_rvs_complex_formation, no gene assigned.
- PAS_chr4_0302_peptide [cytoplasm] => PAS_chr4_0302_peptide [nucleus]. Importing PAS_chr4_0302 into n, no gene assigned.
- PAS_chr4_0302_subunit [nucleus] => PAS_chr4_0302_subunit [cytoplasm]. export PAS_chr4_0302 subunit from n, no gene assigned.
- PAS_chr4_0311_peptide [cytoplasm] => PAS_chr4_0311_peptide [mitochondrion]. Importing PAS_chr4_0311 into m, no gene assigned.
- PAS_chr4_0311_subunit [mitochondrion] => PAS_chr4_0311_subunit [cytoplasm]. export PAS_chr4_0311 subunit from m, no gene assigned.
- PAS_chr4_0323_peptide [cytoplasm] => PAS_chr4_0323_peptide [nucleus]. Importing PAS_chr4_0323 into n, no gene assigned.
- PAS_chr4_0323_subunit [nucleus] => PAS_chr4_0323_subunit [cytoplasm]. export PAS_chr4_0323 subunit from n, no gene assigned.
- PAS_chr4_0337_peptide [cytoplasm] => PAS_chr4_0337_peptide [vacuolar membrane]. Importing PAS_chr4_0337 into vm, no gene assigned.
- PAS_chr4_0337_subunit [vacuolar membrane] => PAS_chr4_0337_subunit [cytoplasm]. export PAS_chr4_0337 subunit from vm, no gene assigned.
- H2O [cytoplasm] + PAS_chr4_0342_translocate_3 [cytoplasm] => PAS_chr4_0342 [endoplasmic reticulum] + PAS_chr4_0342_sp [endoplasmic reticulum]. PAS_chr4_0342 Signal peptidase, no gene assigned.
- PAS_chr4_0342_sp [endoplasmic reticulum] => PAS_chr4_0342_sp [cytoplasm]. PAS_chr4_0342_export sp to cytosol, no gene assigned.
- 8 Ubiquitin_for_Transfer [cytoplasm] + PAS_chr4_0342_M9_misf_G5 [endoplasmic reticulum] => 8 Ubiquitin [cytoplasm] + PAS_chr4_0342_M9_misf_G6 [cytoplasm]. PAS_chr4_0342_M9_Survaliancecplx formation of misfoled protein_Yos9p_Hrd1p_Hrd3p, no gene assigned.
- PAS_chr4_0342_M9_misf_G6 [cytoplasm] => 16 N-Acetyl-D-glucosamine 1-phosphate [cytoplasm] + 56 D-Mannose [endoplasmic reticulum] + PAS_chr4_0342_misfolding [cytoplasm]. PAS chr4 0342 M9 ERAD sec Dsk2p Rad23p Png1p Uba1p complex, no gene assigned.
- PAS_chr4_0342_M8_COP_coated [endoplasmic reticulum] => PAS_chr4_0342_M8_COP_coated [cytoplasm]. PAS_chr4_0342_M8_COPII_common_ERGLA_Sec12p_Sar1p_Sec23p_Sec24p_Erv29p COPII formation, no gene assigned.
- H2O [cytoplasm] + GTP [cytoplasm] + PAS_chr4_0342_M8_COP_coated [cytoplasm] => H+ [cytoplasm] + Phosphate [cytoplasm] + GDP [cytoplasm] + PAS_chr4_0342_M8 [Golgi]. PAS_chr4_0342_M8_COPII_common_ERGLA_Ypt1p_Uso1p_bug1p_Bet3p_Bet5p_Trs20p_Trs23p_Trs31p_Trs33p COPII fusion, no gene assigned.
- H2O [cytoplasm] + GTP [cytoplasm] + PAS_chr4_0342_M8_GNG_G4_mature [Golgi] => H+ [cytoplasm] + Phosphate [cytoplasm] + GDP [cytoplasm] + PAS_chr4_0342_folding [cell envelope]. PAS chr4 0342 M8 GNG G4 mature LDSV Arf1p Sec3p Sec5p Sec6p Sec8p Sec10p Sec15p Exo70p Exo84p Sec4p Chc1p Clc1p, no gene assigned.
- PAS_chr4_0342_folding [cell envelope] => TREHe_no_1_fwd_complex [cytoplasm]. TREHe_no_1_fwd_complex_formation, no gene assigned.
- 10 H2O [cytoplasm] + 10 ATP [cytoplasm] + PAS_chr4_0347_translocate_3 [cytoplasm] => 10 H+ [cytoplasm] + 10 Phosphate [cytoplasm] + 10 ADP [cytoplasm] + PAS_chr4_0347 [endoplasmic reticulum]. PAS_chr4_0347_Post_translation_PSTA_sec_BIP_NEFS_complex, no gene assigned.
- H2O [cytoplasm] + PAS_chr4_0347_translocate_3 [cytoplasm] => PAS_chr4_0347 [endoplasmic reticulum] + PAS_chr4_0347_sp [endoplasmic reticulum]. PAS_chr4_0347_Signal peptidase, no gene assigned.
- PAS_chr4_0347_sp [endoplasmic reticulum] => PAS_chr4_0347_sp [cytoplasm]. PAS_chr4_0347_export sp to cytosol, no gene assigned.
- 8 Ubiquitin_for_Transfer [cytoplasm] + PAS_chr4_0347_misf_G5 [endoplasmic reticulum] => 8 Ubiquitin [cytoplasm] + PAS_chr4_0347_misf_G6 [cytoplasm]. PAS_chr4_0347_Survaliancecplx formation of misfoled protein_Yos9p_Hrd1p_Hrd3p, no gene assigned.
- PAS_chr4_0347_COP_coated [endoplasmic reticulum] => PAS_chr4_0347_COP_coated [cytoplasm]. PAS_chr4_0347_COPII_common_ERGLA_Sec12p_Sar1p_Sec23p_Sec24p_Erv29p COPII formation, no gene assigned.
- H2O [cytoplasm] + GTP [cytoplasm] + PAS_chr4_0347_COP_coated [cytoplasm] => H+ [cytoplasm] + Phosphate [cytoplasm] + GDP [cytoplasm] + PAS_chr4_0347 [Golgi]. PAS_chr4_0347_COPII_common_ERGLA_Ypt1p_Uso1p_Bet3p_Bet5p_Trs20p_Trs23p_Trs31p_Trs33p COPII fusion, no gene assigned.
- PAS_chr4_0347_mature [Golgi] => PAS_chr4_0347_folding [mitochondrion]. PAS chr4 0347 mature transportFromGolgiToOthercompartment, no gene assigned.
- PAS_chr4_0347_folding [mitochondrion] => ATP2tp_H_no_1_fwd_complex [cytoplasm]. ATP2tp_H_no_1_fwd_complex_formation, no gene assigned.
- PAS_chr4_0347_folding [mitochondrion] => ATPtp_H_no_1_fwd_complex [cytoplasm]. ATPtp_H_no_1_fwd_complex_formation, no gene assigned.
- 5 H2O [cytoplasm] + 5 ATP [cytoplasm] + PAS_chr4_0355_translocate_3 [cytoplasm] => 5 H+ [cytoplasm] + 5 Phosphate [cytoplasm] + 5 ADP [cytoplasm] + PAS_chr4_0355 [endoplasmic reticulum]. PAS_chr4_0355_Post_translation_PSTA_sec_BIP_NEFS_complex, no gene assigned.
- H2O [cytoplasm] + PAS_chr4_0355_translocate_3 [cytoplasm] => PAS_chr4_0355 [endoplasmic reticulum] + PAS_chr4_0355_sp [endoplasmic reticulum]. PAS_chr4_0355_Signal peptidase, no gene assigned.
- PAS_chr4_0355_sp [endoplasmic reticulum] => PAS_chr4_0355_sp [cytoplasm]. PAS_chr4_0355_export sp to cytosol, no gene assigned.
- 8 Ubiquitin_for_Transfer [cytoplasm] + PAS_chr4_0355_DSB_misf_G5 [endoplasmic reticulum] => 8 Ubiquitin [cytoplasm] + PAS_chr4_0355_DSB_misf_G6 [cytoplasm]. PAS_chr4_0355_DSB_Survaliancecplx formation of misfoled protein_Yos9p_Hrd1p_Hrd3p, no gene assigned.
- PAS_chr4_0355_DSB_COP_coated [endoplasmic reticulum] => PAS_chr4_0355_DSB_COP_coated [cytoplasm]. PAS_chr4_0355_DSB_COPII_common_ERGLA_Sec12p_Sar1p_Sec23p_Sec24p_Erv29p COPII formation, no gene assigned.
- H2O [cytoplasm] + GTP [cytoplasm] + PAS_chr4_0355_DSB_COP_coated [cytoplasm] => H+ [cytoplasm] + Phosphate [cytoplasm] + GDP [cytoplasm] + PAS_chr4_0355_DSB [Golgi]. PAS_chr4_0355_DSB_COPII_common_ERGLA_Ypt1p_Uso1p_Bet3p_Bet5p_Trs20p_Trs23p_Trs31p_Trs33p COPII fusion, no gene assigned.
- PAS_chr4_0355_DSB_mature [Golgi] => PAS_chr4_0355_folding [mitochondrion]. PAS chr4 0355 DSB mature transportFromGolgiToOthercompartment, no gene assigned.
- 8 H2O [cytoplasm] + 8 ATP [cytoplasm] + PAS_chr4_0368_translocate_3 [cytoplasm] => 8 H+ [cytoplasm] + 8 Phosphate [cytoplasm] + 8 ADP [cytoplasm] + PAS_chr4_0368 [endoplasmic reticulum]. PAS_chr4_0368_Post_translation_PSTA_sec_BIP_NEFS_complex, no gene assigned.
- H2O [cytoplasm] + PAS_chr4_0368_translocate_3 [cytoplasm] => PAS_chr4_0368 [endoplasmic reticulum] + PAS_chr4_0368_sp [endoplasmic reticulum]. PAS_chr4_0368_Signal peptidase, no gene assigned.
- PAS_chr4_0368_sp [endoplasmic reticulum] => PAS_chr4_0368_sp [cytoplasm]. PAS_chr4_0368_export sp to cytosol, no gene assigned.
- 8 Ubiquitin_for_Transfer [cytoplasm] + PAS_chr4_0368_misf_G5 [endoplasmic reticulum] => 8 Ubiquitin [cytoplasm] + PAS_chr4_0368_misf_G6 [cytoplasm]. PAS_chr4_0368_ERADM_sec_Sbh1p_Sss1p_Ssh1p_Cdc48p_Ubx2p_Ufd1p_Npl4p_complex, no gene assigned.
- PAS_chr4_0368_COP_coated [endoplasmic reticulum] => PAS_chr4_0368_COP_coated [cytoplasm]. PAS_chr4_0368_COPII_common_ERGLA_Sec12p_Sar1p_Sec23p_Sec24p_Erv29p COPII formation, no gene assigned.
- H2O [cytoplasm] + GTP [cytoplasm] + PAS_chr4_0368_COP_coated [cytoplasm] => H+ [cytoplasm] + Phosphate [cytoplasm] + GDP [cytoplasm] + PAS_chr4_0368 [Golgi]. PAS_chr4_0368_COPII_common_ERGLA_Ypt1p_Uso1p_bug1p_Bet3p_Bet5p_Trs20p_Trs23p_Trs31p_Trs33p COPII fusion, no gene assigned.
- 2 H2O [cytoplasm] + 2 GTP [cytoplasm] + PAS_chr4_0368_mature [Golgi] => 2 H+ [cytoplasm] + 2 Phosphate [cytoplasm] + 2 GDP [cytoplasm] + PAS_chr4_0368_mature_COPI_G1 [cytoplasm]. PAS chr4 0368 mature GLER COPI formation Arf1p Gea2p Rer1p Erd2p Cop1p Sec26p Sec27p Sec21p Ret2p Sec28p Ret3p, no gene assigned.
- PAS_chr4_0368_mature_COPI_G1 [cytoplasm] => PAS_chr4_0368_mature [endoplasmic reticulum]. PAS chr4 0368 mature GLER COPI uncoating and fission Rer1p Ret2p Cop1p Sec27p Sec21p Bet1p, no gene assigned.
- PAS_chr4_0368_mature [endoplasmic reticulum] => PAS_chr4_0368_folding [endoplasmic reticulum membrane]. PAS_chr4_0368_mature_GLER3_final demand, no gene assigned.
- PAS_chr4_0368_folding [endoplasmic reticulum membrane] => HACD1x_no_1_fwd_complex [cytoplasm]. HACD1x_no_1_fwd_complex_formation, no gene assigned.
- PAS_chr4_0368_folding [endoplasmic reticulum membrane] => HACD2x_no_1_fwd_complex [cytoplasm]. HACD2x_no_1_fwd_complex_formation, no gene assigned.
- PAS_chr4_0368_folding [endoplasmic reticulum membrane] => HACD3x_no_1_fwd_complex [cytoplasm]. HACD3x_no_1_fwd_complex_formation, no gene assigned.
- PAS_chr4_0368_folding [endoplasmic reticulum membrane] => HACDp20_no_1_fwd_complex [cytoplasm]. HACDp20_no_1_fwd_complex_formation, no gene assigned.
- PAS_chr4_0368_folding [endoplasmic reticulum membrane] => HACDp22_no_1_fwd_complex [cytoplasm]. HACDp22_no_1_fwd_complex_formation, no gene assigned.
- PAS_chr4_0368_folding [endoplasmic reticulum membrane] => HACDp24_no_1_fwd_complex [cytoplasm]. HACDp24_no_1_fwd_complex_formation, no gene assigned.
- PAS_chr4_0368_folding [endoplasmic reticulum membrane] => HACD10p_no_1_fwd_complex [cytoplasm]. HACD10p_no_1_fwd_complex_formation, no gene assigned.
- PAS_chr4_0368_folding [endoplasmic reticulum membrane] => HACD10p_no_1_rvs_complex [cytoplasm]. HACD10p_no_1_rvs_complex_formation, no gene assigned.
- PAS_chr4_0368_folding [endoplasmic reticulum membrane] => HACD4p_no_1_fwd_complex [cytoplasm]. HACD4p_no_1_fwd_complex_formation, no gene assigned.
- PAS_chr4_0368_folding [endoplasmic reticulum membrane] => HACD4p_no_1_rvs_complex [cytoplasm]. HACD4p_no_1_rvs_complex_formation, no gene assigned.
- PAS_chr4_0368_folding [endoplasmic reticulum membrane] => HACD5p_no_1_fwd_complex [cytoplasm]. HACD5p_no_1_fwd_complex_formation, no gene assigned.
- PAS_chr4_0368_folding [endoplasmic reticulum membrane] => HACD5p_no_1_rvs_complex [cytoplasm]. HACD5p_no_1_rvs_complex_formation, no gene assigned.
- PAS_chr4_0368_folding [endoplasmic reticulum membrane] => HACD6p_no_1_fwd_complex [cytoplasm]. HACD6p_no_1_fwd_complex_formation, no gene assigned.
- PAS_chr4_0368_folding [endoplasmic reticulum membrane] => HACD6p_no_1_rvs_complex [cytoplasm]. HACD6p_no_1_rvs_complex_formation, no gene assigned.
- PAS_chr4_0368_folding [endoplasmic reticulum membrane] => HACD7p_no_1_fwd_complex [cytoplasm]. HACD7p_no_1_fwd_complex_formation, no gene assigned.
- PAS_chr4_0368_folding [endoplasmic reticulum membrane] => HACD7p_no_1_rvs_complex [cytoplasm]. HACD7p_no_1_rvs_complex_formation, no gene assigned.
- PAS_chr4_0368_folding [endoplasmic reticulum membrane] => HACD8p_no_1_fwd_complex [cytoplasm]. HACD8p_no_1_fwd_complex_formation, no gene assigned.
- PAS_chr4_0368_folding [endoplasmic reticulum membrane] => HACD8p_no_1_rvs_complex [cytoplasm]. HACD8p_no_1_rvs_complex_formation, no gene assigned.
- PAS_chr4_0368_folding [endoplasmic reticulum membrane] => FAE2_14_no_1_fwd_complex [cytoplasm]. FAE2_14_no_1_fwd_complex_formation, no gene assigned.
- PAS_chr4_0368_folding [endoplasmic reticulum membrane] => FAE2_16_no_1_fwd_complex [cytoplasm]. FAE2_16_no_1_fwd_complex_formation, no gene assigned.
- PAS_chr4_0368_folding [endoplasmic reticulum membrane] => FAE2_18_no_1_fwd_complex [cytoplasm]. FAE2_18_no_1_fwd_complex_formation, no gene assigned.
- PAS_chr4_0368_folding [endoplasmic reticulum membrane] => FAE2_20_no_1_fwd_complex [cytoplasm]. FAE2_20_no_1_fwd_complex_formation, no gene assigned.
- PAS_chr4_0368_folding [endoplasmic reticulum membrane] => FAE2_22_no_1_fwd_complex [cytoplasm]. FAE2_22_no_1_fwd_complex_formation, no gene assigned.
- PAS_chr4_0368_folding [endoplasmic reticulum membrane] => FAE2_24_no_1_fwd_complex [cytoplasm]. FAE2_24_no_1_fwd_complex_formation, no gene assigned.
- PAS_chr4_0368_folding [endoplasmic reticulum membrane] => FAE2_26_no_1_fwd_complex [cytoplasm]. FAE2_26_no_1_fwd_complex_formation, no gene assigned.
- 7 H2O [cytoplasm] + 7 ATP [cytoplasm] + PAS_chr4_0398_translocate_3 [cytoplasm] => 7 H+ [cytoplasm] + 7 Phosphate [cytoplasm] + 7 ADP [cytoplasm] + PAS_chr4_0398 [endoplasmic reticulum]. PAS_chr4_0398_Post_translation_PSTA_sec_BIP_NEFS_complex, no gene assigned.
- H2O [cytoplasm] + PAS_chr4_0398_translocate_3 [cytoplasm] => PAS_chr4_0398 [endoplasmic reticulum] + PAS_chr4_0398_sp [endoplasmic reticulum]. PAS_chr4_0398_Signal peptidase, no gene assigned.
- PAS_chr4_0398_sp [endoplasmic reticulum] => PAS_chr4_0398_sp [cytoplasm]. PAS_chr4_0398_export sp to cytosol, no gene assigned.
- 8 Ubiquitin_for_Transfer [cytoplasm] + PAS_chr4_0398_misf_G5 [endoplasmic reticulum] => 8 Ubiquitin [cytoplasm] + PAS_chr4_0398_misf_G6 [cytoplasm]. PAS_chr4_0398_Survaliancecplx formation of misfoled protein_Yos9p_Hrd1p_Hrd3p, no gene assigned.
- PAS_chr4_0398_COP_coated [endoplasmic reticulum] => PAS_chr4_0398_COP_coated [cytoplasm]. PAS_chr4_0398_COPII_common_ERGLA_Sec12p_Sar1p_Sec23p_Sec24p_Erv29p COPII formation, no gene assigned.
- H2O [cytoplasm] + GTP [cytoplasm] + PAS_chr4_0398_COP_coated [cytoplasm] => H+ [cytoplasm] + Phosphate [cytoplasm] + GDP [cytoplasm] + PAS_chr4_0398 [Golgi]. PAS_chr4_0398_COPII_common_ERGLA_Ypt1p_Uso1p_Bet3p_Bet5p_Trs20p_Trs23p_Trs31p_Trs33p COPII fusion, no gene assigned.
- PAS_chr4_0398_mature [Golgi] => PAS_chr4_0398_folding [cytoplasm]. PAS chr4 0398 mature transportFromGolgiToOthercompartment, no gene assigned.
- PAS_chr4_0416_peptide [cytoplasm] => PAS_chr4_0416_peptide [mitochondrion]. Importing PAS_chr4_0416 into m, no gene assigned.
- PAS_chr4_0416_subunit [mitochondrion] => PAS_chr4_0416_subunit [cytoplasm]. export PAS_chr4_0416 subunit from m, no gene assigned.
- PAS_chr4_0419_peptide [cytoplasm] => PAS_chr4_0419_peptide [nucleus]. Importing PAS_chr4_0419 into n, no gene assigned.
- PAS_chr4_0419_subunit [nucleus] => PAS_chr4_0419_subunit [cytoplasm]. export PAS_chr4_0419 subunit from n, no gene assigned.
- 2 H2O [cytoplasm] + 2 ATP [cytoplasm] + PAS_chr4_0422_translocate_3 [cytoplasm] => 2 H+ [cytoplasm] + 2 Phosphate [cytoplasm] + 2 ADP [cytoplasm] + PAS_chr4_0422 [endoplasmic reticulum]. PAS_chr4_0422_Post_translation_PSTA_sec_BIP_NEFS_complex, no gene assigned.
- H2O [cytoplasm] + PAS_chr4_0422_translocate_3 [cytoplasm] => PAS_chr4_0422 [endoplasmic reticulum] + PAS_chr4_0422_sp [endoplasmic reticulum]. PAS_chr4_0422_Signal peptidase, no gene assigned.
- PAS_chr4_0422_sp [endoplasmic reticulum] => PAS_chr4_0422_sp [cytoplasm]. PAS_chr4_0422_export sp to cytosol, no gene assigned.
- 8 Ubiquitin_for_Transfer [cytoplasm] + PAS_chr4_0422_DSB_M9_misf_G5 [endoplasmic reticulum] => 8 Ubiquitin [cytoplasm] + PAS_chr4_0422_DSB_M9_misf_G6 [cytoplasm]. PAS_chr4_0422_DSB_M9_Survaliancecplx formation of misfoled protein_Yos9p_Hrd1p_Hrd3p, no gene assigned.
- PAS_chr4_0422_DSB_M9_misf_G6 [cytoplasm] => 2 N-Acetyl-D-glucosamine 1-phosphate [cytoplasm] + 7 D-Mannose [endoplasmic reticulum] + PAS_chr4_0422_misfolding [cytoplasm]. PAS chr4 0422 DSB M9 ERAD sec Dsk2p Rad23p Png1p Uba1p complex, no gene assigned.
- PAS_chr4_0422_DSB_M8_COP_coated [endoplasmic reticulum] => PAS_chr4_0422_DSB_M8_COP_coated [cytoplasm]. PAS_chr4_0422_DSB_M8_COPII_common_ERGLA_Sec12p_Sar1p_Sec23p_Sec24p_Erv29p COPII formation, no gene assigned.
- H2O [cytoplasm] + GTP [cytoplasm] + PAS_chr4_0422_DSB_M8_COP_coated [cytoplasm] => H+ [cytoplasm] + Phosphate [cytoplasm] + GDP [cytoplasm] + PAS_chr4_0422_DSB_M8 [Golgi]. PAS_chr4_0422_DSB_M8_COPII_common_ERGLA_Ypt1p_Uso1p_Bet3p_Bet5p_Trs20p_Trs23p_Trs31p_Trs33p COPII fusion, no gene assigned.
- PAS_chr4_0422_DSB_M8_GNG_G4_mature [Golgi] => PAS_chr4_0422_folding [cytoplasm]. PAS chr4 0422 DSB M8 GNG G4 mature transportFromGolgiToOthercompartment, no gene assigned.
- 17 H2O [cytoplasm] + 17 ATP [cytoplasm] + PAS_chr4_0439_translocate_3 [cytoplasm] => 17 H+ [cytoplasm] + 17 Phosphate [cytoplasm] + 17 ADP [cytoplasm] + PAS_chr4_0439 [endoplasmic reticulum]. PAS_chr4_0439_Post_translation_PSTA_sec_BIP_NEFS_complex, no gene assigned.
- H2O [cytoplasm] + PAS_chr4_0439_translocate_3 [cytoplasm] => PAS_chr4_0439 [endoplasmic reticulum] + PAS_chr4_0439_sp [endoplasmic reticulum]. PAS_chr4_0439_Signal peptidase, no gene assigned.
- PAS_chr4_0439_sp [endoplasmic reticulum] => PAS_chr4_0439_sp [cytoplasm]. PAS_chr4_0439_export sp to cytosol, no gene assigned.
- 8 Ubiquitin_for_Transfer [cytoplasm] + PAS_chr4_0439_OG_M1_misf_G5 [endoplasmic reticulum] => 8 Ubiquitin [cytoplasm] + PAS_chr4_0439_OG_M1_misf_G6 [cytoplasm]. PAS_chr4_0439_OG_M1_Survaliancecplx formation of misfoled protein_Yos9p_Hrd1p_Hrd3p, no gene assigned.
- PAS_chr4_0439_OG_M1_misf_G6 [cytoplasm] => 2 D-Mannose [endoplasmic reticulum] + PAS_chr4_0439_misfolding [cytoplasm]. PAS chr4 0439 OG M1 ERAD sec Dsk2p Rad23p Png1p Uba1p complex, no gene assigned.
- PAS_chr4_0439_OG_M1_COP_coated [endoplasmic reticulum] => PAS_chr4_0439_OG_M1_COP_coated [cytoplasm]. PAS_chr4_0439_OG_M1_COPII_common_ERGLA_Sec12p_Sar1p_Sec23p_Sec24p_Erv29p COPII formation, no gene assigned.
- H2O [cytoplasm] + GTP [cytoplasm] + PAS_chr4_0439_OG_M1_COP_coated [cytoplasm] => H+ [cytoplasm] + Phosphate [cytoplasm] + GDP [cytoplasm] + PAS_chr4_0439_OG_M1 [Golgi]. PAS_chr4_0439_OG_M1_COPII_common_ERGLA_Ypt1p_Uso1p_bug1p_Bet3p_Bet5p_Trs20p_Trs23p_Trs31p_Trs33p COPII fusion, no gene assigned.
- H2O [cytoplasm] + GTP [cytoplasm] + PAS_chr4_0439_OG_M1_GOG_G1_mature [Golgi] => H+ [cytoplasm] + Phosphate [cytoplasm] + GDP [cytoplasm] + PAS_chr4_0439_folding [cell envelope]. PAS chr4 0439 OG M1 GOG G1 mature LDSV Arf1p Sec3p Sec5p Sec6p Sec8p Sec10p Sec15p Exo70p Exo84p Sec4p Chc1p Clc1p, no gene assigned.